Taurine and hypotaurine metabolism - Serratia plymuthica 4Rx13
KEGG pathway srl00430
Organism: Serratia plymuthica 4Rx13 (Prokaryotes > Bacteria > Enterobacteria > Serratia)
Genes are placed on KEGG's reference pathway by orthology. The organism may not use every step.
Class: Metabolism > Metabolism of other amino acids

[Phosphate acetyltransferase-acetate kinase pathway, acetyl-CoA => acetate (module M00579, complete in this genome)]
(1) Acetyl-CoA <=> Acetyl phosphate. Acetyl-CoA + Orthophosphate <=> CoA + Acetyl phosphate (R00230, EC 2.3.1.8). Catalysed by phosphate acetyltransferase: pta (SOD_c32330).
(2) Acetyl phosphate <=> Acetate. ATP + Acetate <=> ADP + Acetyl phosphate (R00315, EC 2.7.2.1). Catalysed by acetate kinase: ackA (SOD_c32320).

[Further reactions]
  Taurine => 5-L-Glutamyl-taurine. (5-L-Glutamyl)-peptide + Taurine <=> Peptide + 5-L-Glutamyl-taurine (R01687, EC 2.3.2.2). Catalysed by gamma-glutamyltranspeptidase / glutathione hydrolase: ggt (SOD_c09020).
  Taurine => Aminoacetaldehyde + Sulfite. Taurine + 2-Oxoglutarate + Oxygen <=> Sulfite + Aminoacetaldehyde + Succinate + CO2 (R05320, EC 1.14.11.17). Catalysed by taurine dioxygenase: tauD (SOD_c43720).

[Modules complete in this genome]
  Phosphate acetyltransferase-acetate kinase pathway, acetyl-CoA => acetate (M00579)
